A KEGG organism pathway
Organism: Listeria monocytogenes Lm60 (serotype 1/2a) (Prokaryotes > Bacteria > Bacilli > Listeria)
Genes are placed on KEGG's reference pathway by orthology. The organism may not use every step.

[Reaction sequence 1 (genes listed for only part of it)]
Step 1: Malonyl-[acyl-carrier protein] => Malonyl-[acp] methyl ester. Reaction R09543. No gene is listed for this step.
Step 2: Malonyl-[acp] methyl ester => 3-Ketoglutaryl-[acp] methyl ester. Malonyl-[acp] methyl ester + Malonyl-[acyl-carrier protein] <=> 3-Ketoglutaryl-[acp] methyl ester + CO2 + Acyl-carrier protein (R10115, EC 2.3.1.179). Catalysed by 3-oxoacyl-[acyl-carrier-protein] synthase II: IJ09_13905.
Step 3: 3-Ketoglutaryl-[acp] methyl ester => 3-Hydroxyglutaryl-[acp] methyl ester. 3-Ketoglutaryl-[acp] methyl ester + NADPH + H+ <=> 3-Hydroxyglutaryl-[acp] methyl ester + NADP+ (R10116, EC 1.1.1.100). Catalysed by 3-oxoacyl-[acyl-carrier protein] reductase: IJ09_00795, fabG (IJ09_03035), IJ09_10620.
Step 4: 3-Hydroxyglutaryl-[acp] methyl ester => Enoylglutaryl-[acp] methyl ester. 3-Hydroxyglutaryl-[acp] methyl ester <=> Enoylglutaryl-[acp] methyl ester + H2O (R10117, EC 4.2.1.59). Catalysed by 3-hydroxyacyl-[acyl-carrier-protein] dehydratase: IJ09_12185.
Step 5: Enoylglutaryl-[acp] methyl ester => Glutaryl-[acp] methyl ester. Enoylglutaryl-[acp] methyl ester + NADPH + H+ <=> Glutaryl-[acp] methyl ester + NADP+ (R10118, EC 1.3.1.10). Catalysed by enoyl-[acyl-carrier protein] reductase I: IJ09_05445.
Step 6: Glutaryl-[acp] methyl ester => 3-Ketopimeloyl-[acp] methyl ester. Glutaryl-[acp] methyl ester + Malonyl-[acyl-carrier protein] <=> 3-Ketopimeloyl-[acp] methyl ester + CO2 + Acyl-carrier protein (R10119, EC 2.3.1.179). Catalysed by 3-oxoacyl-[acyl-carrier-protein] synthase II: IJ09_13905.
Step 7: 3-Ketopimeloyl-[acp] methyl ester => 3-Hydroxypimeloyl-[acp] methyl ester. 3-Ketopimeloyl-[acp] methyl ester + NADPH + H+ <=> 3-Hydroxypimeloyl-[acp] methyl ester + NADP+ (R10120, EC 1.1.1.100). Catalysed by 3-oxoacyl-[acyl-carrier protein] reductase: IJ09_00795, fabG, IJ09_10620.
Step 8: 3-Hydroxypimeloyl-[acp] methyl ester => Enoylpimeloyl-[acp] methyl ester. 3-Hydroxypimeloyl-[acp] methyl ester <=> Enoylpimeloyl-[acp] methyl ester + H2O (R10121, EC 4.2.1.59). Catalysed by 3-hydroxyacyl-[acyl-carrier-protein] dehydratase: IJ09_12185.
Step 9: Enoylpimeloyl-[acp] methyl ester => Pimeloyl-[acyl-carrier protein] methyl ester. Enoylpimeloyl-[acp] methyl ester + NADPH + H+ <=> Pimeloyl-[acyl-carrier protein] methyl ester + NADP+ (R10122, EC 1.3.1.10). Catalysed by enoyl-[acyl-carrier protein] reductase I: IJ09_05445.
Step 10: Pimeloyl-[acyl-carrier protein] methyl ester => Pimeloyl-[acyl-carrier protein]. Reaction R09725. No gene is listed for this step.

[Further reactions]
* Biotin => Biotinyl-5'-AMP. ATP + Biotin <=> Diphosphate + Biotinyl-5'-AMP (R01074, EC 6.3.4.15). Catalysed by BirA family transcriptional regulator, biotin operon repressor / biotin---[acetyl-CoA-carboxylase] ligase: IJ09_00310.
* Biotinyl-5'-AMP => Holo-[carboxylase]. Biotinyl-5'-AMP + Apo-[carboxylase] <=> AMP + Holo-[carboxylase] (R05145, EC 6.3.4.15). Catalysed by BirA family transcriptional regulator, biotin operon repressor / biotin---[acetyl-CoA-carboxylase] ligase: IJ09_00310.

The pathway described above: Biotin metabolism - Listeria monocytogenes Lm60 (serotype 1/2a)
KEGG pathway lmom00780
Class: Metabolism > Metabolism of cofactors and vitamins
